Reactions with no subsystem in Companilactobacillus farciminis (part 1 of 2)
Subsystem of Lactobacillus farciminis strain CNCM-I-3699-S (Tjmoutinho/Lactobacillus), a genome-scale metabolic model of Companilactobacillus farciminis. It holds 267 reactions and 204 genes.

- H2O + N-Acyl-L-aspartate <=> L-Aspartate + Carboxylic acid in the cytosol. N-Acyl-L-aspartate amidohydrolase (EC 3.5.1.15), encoded by 1612_._27_._peg_._800.
- H2O + gly-asp-L <=> Glycine + L-Aspartate in the cytosol. aminopeptidase (EC 3.4.13.18), encoded by 1612_._27_._peg_._1368 or 1612_._27_._peg_._2130.
- H2O + Gly-Phe <=> Glycine + L-Phenylalanine in the cytosol. Gly-Phe aminopeptidase (EC 3.4.11.2), encoded by 1612_._27_._peg_._1368 or 1612_._27_._peg_._2130.
- H2O + L-alanylglycine <=> Glycine + L-Alanine in the cytosol. aminopeptidase (EC 3.4.13.18), encoded by 1612_._27_._peg_._1368 or 1612_._27_._peg_._2130.
- H2O + Gly-Tyr <=> Glycine + L-Tyrosine in the cytosol. Gly-Try aminopeptidase (EC 3.4.11.2), encoded by 1612_._27_._peg_._1368 or 1612_._27_._peg_._2130.
- H2O + Gly-Gln <=> Glycine + L-Glutamine in the cytosol. aminopeptidase (EC 3.4.13.18), encoded by 1612_._27_._peg_._1368 or 1612_._27_._peg_._2130.
- H2O + Gly-Cys <=> Glycine + L-Cysteine in the cytosol. Gly-Cys aminopeptidase (EC 3.4.11.2), encoded by 1612_._27_._peg_._1368 or 1612_._27_._peg_._2130.
- H2O + gly-glu-L <=> L-Glutamate + Glycine in the cytosol. methionyl aminopeptidase, encoded by 1612_._27_._peg_._1368 or 1612_._27_._peg_._2130.
- ATP + L-Glutamate + 10-Formyltetrahydrofolate => ADP + Phosphate + H+ + 10-Formyl-THF-L-glutamate in the cytosol. 10-Formyltetrahydrofolate:L-glutamate ligase (ADP-forming) (EC 6.3.2.12, 6.3.2.17), encoded by (1612_._27_._peg_._2039 or 1612_._27_._peg_._2266) and (1612_._27_._peg_._2039 or 1612_._27_._peg_._2266).
- H2O + ala-L-glu-L <=> L-Glutamate + L-Alanine in the cytosol. methionyl aminopeptidase, encoded by 1612_._27_._peg_._1368 or 1612_._27_._peg_._2130.
- 2-Oxoglutarate + 4-Hydroxy-L-glutamate <=> L-Glutamate + 4-Hydroxy-2-oxoglutarate in the cytosol. 4-Hydroxy-L-glutamate:2-oxoglutarate aminotransferase (EC 2.6.1.23), encoded by 1612_._27_._peg_._1025 or 1612_._27_._peg_._1308 or 1612_._27_._peg_._14 or 1612_._27_._peg_._1560 or 1612_._27_._peg_._1661 or 1612_._27_._peg_._553.
- ATP + L-Glutamate + H+ <=> ADP + L-Glutamyl 1-phosphate in the cytosol. ATP:L-glutamate 1-phosphotransferase (EC 2.7.2.13), encoded by 1612_._27_._peg_._1535.
- 41.2914 ATP + 0.00793966 NAD + 0.00793966 NADP + 0.00793966 CoA + 0.00793966 FAD + 0.00793966 Pyridoxal phosphate + 0.00793966 S-Adenosyl-L-methionine + 0.261005 L-Glutamate + 0.00793966 Heme + 0.00793966 Mn2+ + 0.409331 Glycine + 0.00793966 Zn2+ + 0.267561 L-Alanine + 0.0424026 GTP + 0.323695 L-Lysine + 0.148326 L-Aspartate + 0.00793966 GSH + 0.00793966 Sulfate + 0.193398 L-Arginine + 0.0261242 CTP + 0.261005 L-Glutamine + 0.216753 L-Serine + 0.00793966 TPP + 0.00793966 Cu2+ + 0.113498 L-Methionine + 0.0282247 UTP + 0.00793966 Ca2+ + 0.0544956 L-Tryptophan + 0.176189 L-Phenylalanine + 41.257 H+ + 0.11104 L-Tyrosine + 0.056954 L-Cysteine + 0.00793966 Tetrahydrofolate + 0.00793966 Cl- + 0.34746 L-Leucine + 0.0173843 dATP + 0.00793966 Putrescine + 0.0819482 L-Histidine + 0.161028 L-Proline + 0.148326 L-Asparagine + 0.00793966 Co2+ + 0.307716 L-Valine + 0.186842 L-Threonine + 0.00793966 Calomide + 0.00793966 10-Formyltetrahydrofolate + 0.00793966 K+ + 0.00793966 Riboflavin + 0.00949312 dGTP + 0.00793966 Mg + 0.00793966 Spermidine + 0.270429 L-Isoleucine + 0.00793966 5-Methyltetrahydrofolate + 0.00949312 dCTP + 0.0173843 TTP + 0.00793966 Siroheme + 0.00180606 Bactoprenyl diphosphate + 0.00793966 Fe2+ + 0.00793966 fe3 + 0.00180606 tcam + 0.00793966 ACP + 0.00793966 2-Demethylmenaquinone 8 + 0.00793966 Menaquinone 8 + 0.00858713 phosphatidylethanolamine dioctadecanoyl + 0.00858713 Phosphatidylglycerol dioctadecanoyl + 0.00793966 Ubiquinone-8 + 0.00180606 Peptidoglycan polymer (n subunits) + 0.00180606 glycerol teichoic acid (n=45), linked, unsubstituted + 0.00180606 glycerol teichoic acid (n=45), linked, D-ala substituted + 0.00180606 glycerol teichoic acid (n=45), linked, glucose substituted + 0.00858713 Diisoheptadecanoylphosphatidylethanolamine + 0.00858713 Dianteisoheptadecanoylphosphatidylethanolamine + 0.00858713 Diisoheptadecanoylphosphatidylglycerol + 0.00858713 Dianteisoheptadecanoylphosphatidylglycerol + 0.00180606 Stearoyllipoteichoic acid (n=24), linked, unsubstituted + 0.00180606 Isoheptadecanoyllipoteichoic acid (n=24), linked, unsubstituted + 0.00180606 Anteisoheptadecanoyllipoteichoic acid (n=24), linked, unsubstituted + 0.00180606 Stearoyllipoteichoic acid (n=24), linked, glucose substituted + 0.00180606 Isoheptadecanoyllipoteichoic acid (n=24), linked, glucose substituted + 0.00180606 Anteisoheptadecanoyllipoteichoic acid (n=24), linked, glucose substituted + 0.00180606 Stearoyllipoteichoic acid (n=24), linked, N-acetyl-D-glucosamine + 0.00180606 Isoheptadecanoyllipoteichoic acid (n=24), linked, N-acetyl-D-glucosamine + 0.00180606 Anteisoheptadecanoyllipoteichoic acid (n=24), linked, N-acetyl-D-glucosamine + 0.00180606 Stearoyllipoteichoic acid (n=24), linked, D-alanine substituted + 0.00180606 Isoheptadecanoyllipoteichoic acid (n=24), linked, D-alanine substituted + 0.00180606 Anteisoheptadecanoyllipoteichoic acid (n=24), linked, D-alanine substituted + 0.00858713 Stearoylcardiolipin (B. subtilis) + 0.00858713 Isoheptadecanoylcardiolipin (B. subtilis) + 0.00858713 Anteisoheptadecanoylcardiolipin (B. subtilis) + Protein biosynthesis + DNA replication + RNA transcription => 45.354 H2O + 41.257 ADP + 41.2491 Phosphate + 0.184901 PPi + 0.00793966 Dimethylbenzimidazole + 0.00793966 Cobinamide + Biomass + 0.00793966 apo-ACP + 0.00722423 Peptidoglycan polymer (n-1 subunits) in the cytosol. GramPositiveBiomass auto biomass, no gene assigned.
- Undecaprenyl-diphospho-N-acetylmuramoyl--N-acetylglucosamine-L-ala-D-glu-meso-2-6-diaminopimeloyl-D-ala-D-ala + Peptidoglycan polymer (n-1 subunits) <=> Bactoprenyl diphosphate + Peptidoglycan polymer (n subunits) in the cytosol. Peptidoglycan subunit synthesis, encoded by 1612_._27_._peg_._1666 or 1612_._27_._peg_._168 or 1612_._27_._peg_._1986 or 1612_._27_._peg_._842.
- Prenol-45n teichoic acid-alanine substituted + Peptidoglycan polymer (n-1 subunits) => H+ + Undecaprenylphosphate + glycerol teichoic acid (n=45), linked, D-ala substituted in the cytosol. Teichoic acid (D-alanine substituted) export (EC 3.6.3.40), no gene assigned.
- Prenol-45n teichoic acid-glucose substituted + Peptidoglycan polymer (n-1 subunits) => H+ + Undecaprenylphosphate + glycerol teichoic acid (n=45), linked, glucose substituted in the cytosol. Teichoic acid (glucose substituted) export (EC 3.6.3.40), no gene assigned.
- Prenol-45n teichoic acid + Peptidoglycan polymer (n-1 subunits) => H+ + Undecaprenylphosphate + glycerol teichoic acid (n=45), linked, unsubstituted in the cytosol. Teichoic acid (unsubstituted) export (EC 3.6.3.40), no gene assigned.
- H2O + ala-L-Thr-L <=> L-Alanine + L-Threonine in the cytosol. methionyl aminopeptidase, encoded by 1612_._27_._peg_._1368 or 1612_._27_._peg_._2130.
- H2O + Ala-Gln <=> L-Alanine + L-Glutamine in the cytosol. aminopeptidase (EC 3.4.13.18), encoded by 1612_._27_._peg_._1368 or 1612_._27_._peg_._2130.
- H2O + ala-L-asp-L <=> L-Alanine + L-Aspartate in the cytosol. aminopeptidase (EC 3.4.13.18), encoded by 1612_._27_._peg_._1368 or 1612_._27_._peg_._2130.
- H2O + Ala-His <=> L-Alanine + L-Histidine in the cytosol. aminopeptidase (EC 3.4.13.18), encoded by 1612_._27_._peg_._1368 or 1612_._27_._peg_._2130.
- H2O + H+ + met-L-ala-L <=> L-Alanine + L-Methionine in the cytosol. methionyl aminopeptidase, encoded by 1612_._27_._peg_._1368 or 1612_._27_._peg_._2130.
- H2O + Gly-Met <=> Glycine + L-Methionine in the cytosol. aminopeptidase (EC 3.4.13.18), encoded by 1612_._27_._peg_._1368 or 1612_._27_._peg_._2130.
- H2O + Gly-Leu <=> Glycine + L-Leucine in the cytosol. Gly-Leu aminopeptidase (EC 3.4.11.2), encoded by 1612_._27_._peg_._1368 or 1612_._27_._peg_._2130.
- H2O + Glycodeoxycholate <=> Glycine + Deoxycholate in the cytosol. Glycodeoxycholate amidohydrolase (EC 3.5.1.24), encoded by 1612_._27_._peg_._1943.
- H2O + gly-asn-L <=> Glycine + L-Asparagine in the cytosol. methionyl aminopeptidase, encoded by 1612_._27_._peg_._1368 or 1612_._27_._peg_._2130.
- H2O + Taurodeoxycholate <=> Taurine + Deoxycholate in the cytosol. Taurodeoxycholate amidohydrolase (EC 3.5.1.24), encoded by 1612_._27_._peg_._1943.
- H2O + H+ + N(alpha)-Benzyloxycarbonyl-L-leucine <=> CO2 + L-Leucine + Phenylcarbinol in the cytosol. N(alpha)-Benzyloxycarbonyl-L-leucine urethanehydrolase (EC 3.5.1.64), encoded by 1612_._27_._peg_._663.
- H2O + 2 NAD + L-Histidinol <=> 2 NADH + 3 H+ + L-Histidine in the cytosol. L-Histidinol:NAD+ oxidoreductase (EC 1.1.1.23), encoded by 1612_._27_._peg_._1431.
- ATP + L-Tyrosine + L-Cysteine + 1-deoxy-D-xylulose5-phosphate => H2O + CO2 + PPi + AMP + L-Alanine + 2 H+ + 4-Methyl-5--2-phosphoethyl-thiazole + 4-Hydroxy-benzylalcohol in the cytosol. thiazole phosphate synthesis, encoded by 1612_._27_._peg_._2238.
- H2O + Acyl-CoA <=> CoA + Carboxylic acid + 2 H+ in the cytosol. Acyl-CoA hydrolase (EC 3.1.2.18, 3.1.2.19, 3.1.2.20), encoded by 1612_._27_._peg_._1345.
- 24 UDP-glucose + Palmitoyllipoteichoic acid (n=24), linked, unsubstituted <=> 24 UDP + Palmitoyllipoteichoic acid (n=24), linked, glucose substituted in the cytosol. palmitoyl-lipoteichoic acid synthesis (n=24), linked, glucose substituted (EC 2.4.1.52), encoded by 1612_._27_._peg_._1305.
- ATP + CoA + fa6 => PPi + AMP + fa6coa in the cytosol. FACOAL160(ISO) (EC 6.2.1.3), encoded by 1612_._27_._peg_._1061 or 1612_._27_._peg_._1067 or 1612_._27_._peg_._1150.
- CoA + 2 H+ + 14-methyl-pentadecanoyl-ACP <=> fa6coa + ACP in the cytosol. 14-methyl-pentadecanoyl-ACP:[acyl-carrier-protein] transferase (EC 2.3.1.0), encoded by 1612_._27_._peg_._1526.
- CoA + Myristoyl-ACP <=> Myristoyl-CoA + ACP in the cytosol. [Acyl-carrier-protein] acetyltransferase, encoded by 1612_._27_._peg_._1526.
- CoA + H+ + Octodecanoyl-ACP <=> strcoa + ACP in the cytosol. stearyl-ACP:[acyl-carrier-protein] transferase (EC 2.3.1.3), encoded by 1612_._27_._peg_._1526.
- CoA + 2 H+ + 13-methyl-tetra-decanoyl-ACP <=> fa3coa + ACP in the cytosol. 13-methyl-tetra-decanoyl-ACP:[acyl-carrier-protein] transferase (EC 2.3.1.0), encoded by 1612_._27_._peg_._1526.
- 2-Methylbutyryl-CoA + ACP <=> CoA + H+ + 2-methylbutyryl-ACP in the cytosol. 2-methylbutanoyl-CoA:[acyl-carrier-protein] transferase (EC 2.3.1.0), encoded by 1612_._27_._peg_._1526.
- Malonyl-acyl-carrierprotein- + 2-methylbutyryl-ACP => CO2 + ACP + 4-methyl-3-oxo-hexanoyl-ACP in the cytosol. 4-methyl-3-oxo-hexanoyl-ACP:malonyl-[acyl-carrier-protein] C-acyltransferase (decarboxylating) (EC 2.3.1.0), no gene assigned.
- Isobutyryl-CoA + ACP <=> CoA + H+ + isobutyryl-ACP in the cytosol. 2-methylpropionyl-CoA:[acyl-carrier-protein] transferase (EC 2.3.1.0), encoded by 1612_._27_._peg_._1526.
- CoA + 2 H+ + 14-methyl-hexa-decanoyl-ACP <=> fa12coa + ACP in the cytosol. 14-methyl-hexa-decanoyl-ACP:[acyl-carrier-protein] transferase (EC 2.3.1.0), encoded by 1612_._27_._peg_._1526.
- fa12coa + 1-anteisoheptadecanoyl-sn-glycerol 3-phosphate => CoA + H+ + 1,2-dianteisoheptadecanoyl-sn-glycerol 3-phosphate in the cytosol. anteisoheptadecanoyl-1-acylglycerol-3-phosphate O-acyltransferase (EC 2.3.1.51), no gene assigned.
- CTP + 1,2-dianteisoheptadecanoyl-sn-glycerol 3-phosphate <=> PPi + H+ + CDP-1,2-dianteisoheptadecanoylglycerol in the cytosol. anteisoheptadecanoyl-phosphatidate cytidylyltransferase (EC 2.7.7.41), encoded by 1612_._27_._peg_._1809.
- Glycerol-3-phosphate + CDP-1,2-dianteisoheptadecanoylglycerol <=> CMP + Dianteisoheptadecanoylphosphatidylglycerophosphate in the cytosol. anteisoheptadecanoyl-CDPdiacylglycerol:sn-glycerol-3-phosphate 3-phosphatidyltransferase (EC 2.7.8.5), encoded by 1612_._27_._peg_._1486.
- H2O + Dianteisoheptadecanoylphosphatidylglycerophosphate => Phosphate + H+ + Dianteisoheptadecanoylphosphatidylglycerol in the cytosol. anteisoheptadecanoyl-Phosphatidylglycerophosphate phosphohydrolase (EC 3.1.3.27), no gene assigned.
- 2 Dianteisoheptadecanoylphosphatidylglycerol => Glycerol + Anteisoheptadecanoylcardiolipin (B. subtilis) in the cytosol. anteisoheptadecanoyl-cardiolipin synthase, no gene assigned.
- H2O + Glycerophosphoglycerol <=> H+ + Glycerol-3-phosphate + Glycerol in the cytosol. Glycerophosphodiester phosphodiesterase (Glycerophosphoglycerol) (EC 3.1.4.46), encoded by 1612_._27_._peg_._166 or 1612_._27_._peg_._541 or 1612_._27_._peg_._673.
- Glycerol-3-phosphate + CDP-1,2-diisopentadecanoylglycerol <=> CMP + Diisopentadecanoylphosphatidylglycerophosphate in the cytosol. isopentadecanoyl-CDPdiacylglycerol:sn-glycerol-3-phosphate 3-phosphatidyltransferase (EC 2.7.8.5), encoded by 1612_._27_._peg_._1486.
- Glycerol-3-phosphate + CDP-1,2-dianteisopentadecanoylglycerol <=> CMP + Dianteisopentadecanoylphosphatidylglycerophosphate in the cytosol. anteisopentadecanoyl-CDPdiacylglycerol:sn-glycerol-3-phosphate 3-phosphatidyltransferase (EC 2.7.8.5), encoded by 1612_._27_._peg_._1486.
- Glycerol-3-phosphate + CDP-1,2-dihexadecanoylglycerol <=> CMP + Phosphatidylglycerophosphate dihexadecanoyl in the cytosol. Phosphatidylglycerol synthase (n-C16:0) (EC 2.7.8.5), encoded by 1612_._27_._peg_._1486.
- Glycerol-3-phosphate + CDP-1,2-dioctadec-11-enoylglycerol <=> CMP + Phosphatidylglycerophosphate dioctadec-11-enoyl in the cytosol. Phosphatidylglycerol synthase (n-C18:1) (EC 2.7.8.5), encoded by 1612_._27_._peg_._1486.
- Glycerol-3-phosphate + CDP-1,2-diisohexadecanoylglycerol <=> CMP + Diisohexadecanoylphosphatidylglycerophosphate in the cytosol. isohexadecanoyl-CDPdiacylglycerol:sn-glycerol-3-phosphate 3-phosphatidyltransferase (EC 2.7.8.5), encoded by 1612_._27_._peg_._1486.
- Glycerol-3-phosphate + Menaquinone 8 => Glycerone-phosphate + Menaquinol 8 in the cytosol. glycerol-3-phosphate dehydrogenase (menaquinone-8) (EC 1.1.99.5), encoded by 1612_._27_._peg_._396.
- Glycerol-3-phosphate + CDP-1,2-dioctadecanoylglycerol <=> CMP + Phosphatidylglycerophosphate dioctadecanoyl in the cytosol. Phosphatidylglycerol synthase (n-C18:0) (EC 2.7.8.5), encoded by 1612_._27_._peg_._1486.
- Glycerol-3-phosphate + CDP-1,2-ditetradec-7-enoylglycerol <=> CMP + Phosphatidylglycerophosphate ditetradec-7-enoyl in the cytosol. Phosphatidylglycerol synthase (n-C14:1) (EC 2.7.8.5), encoded by 1612_._27_._peg_._1486.
- Glycerol-3-phosphate + CDP-1,2-ditetradecanoylglycerol <=> CMP + Phosphatidylglycerophosphate ditetradecanoyl in the cytosol. Phosphatidylglycerol synthase (n-C14:0) (EC 2.7.8.5), encoded by 1612_._27_._peg_._1486.
- Glycerol-3-phosphate + CDP-1,2-diisoheptadecanoylglycerol <=> CMP + Diisoheptadecanoylphosphatidylglycerophosphate in the cytosol. isoheptadecanoyl-CDPdiacylglycerol:sn-glycerol-3-phosphate 3-phosphatidyltransferase (EC 2.7.8.5), encoded by 1612_._27_._peg_._1486.
- H2O + Diisoheptadecanoylphosphatidylglycerophosphate => Phosphate + H+ + Diisoheptadecanoylphosphatidylglycerol in the cytosol. isoheptadecanoyl-Phosphatidylglycerophosphate phosphohydrolase (EC 3.1.3.27), no gene assigned.
- 2 Diisoheptadecanoylphosphatidylglycerol => Glycerol + Isoheptadecanoylcardiolipin (B. subtilis) in the cytosol. isoheptadecanoyl-cardiolipin synthase, no gene assigned.
- Glycerol-3-phosphate + CDP-1,2-diisotetradecanoylglycerol <=> CMP + Diisotetradecanoylphosphatidylglycerophosphate in the cytosol. isotetradecanoyl-CDPdiacylglycerol:sn-glycerol-3-phosphate 3-phosphatidyltransferase (EC 2.7.8.5), encoded by 1612_._27_._peg_._1486.
- Glycerol-3-phosphate + CDP-1,2-didodecanoylglycerol <=> CMP + Phosphatidylglycerophosphate didodecanoyl in the cytosol. Phosphatidylglycerol synthase (n-C12:0) (EC 2.7.8.5), encoded by 1612_._27_._peg_._1486.
- Glycerol-3-phosphate + CDP-1,2-dihexadec-9-enoylglycerol <=> CMP + Phosphatidylglycerophosphate dihexadec-9-enoyl in the cytosol. Phosphatidylglycerol synthase (n-C16:1) (EC 2.7.8.5), encoded by 1612_._27_._peg_._1486.
- 2 H+ + Glycerol-3-phosphate + ocdca => H2O + 2-octadecanoyl-sn-glycerol 3-phosphate in the cytosol. Lysophospholipase L2 (2-acylglycerophosphotidate, n-C18:0) (EC 3.1.1.5), no gene assigned.
- H+ + ocdca + 2-octadecanoyl-sn-glycerol 3-phosphate => H2O + 1,2-dioctadecanoyl-sn-glycerol 3-phosphate in the cytosol. Phospholipase A1 (phosphatidate, n-C18:0) (periplasm) (EC 3.1.1.32), no gene assigned.
- CTP + 1,2-dioctadecanoyl-sn-glycerol 3-phosphate <=> PPi + H+ + CDP-1,2-dioctadecanoylglycerol in the cytosol. CDP-diacylglycerol synthetase (n-C18:0) (EC 2.7.7.41), encoded by 1612_._27_._peg_._1809.
- ADP + 1,2-dioctadecanoyl-sn-glycerol 3-phosphate => ATP + 1,2-Diacyl-sn-glycerol dioctadecanoyl in the cytosol. diacylglycerol kinase (n-C18:0) (EC 2.7.1.107), no gene assigned.
- UDP-glucose + 1,2-Diacyl-sn-glycerol dioctadecanoyl => UDP + Monoglucosyl-1,2 distearoylglycerol in the cytosol. stearoyl-UDP-glucosyltransferase (monoglucosyl), no gene assigned.
- UDP-glucose + Monoglucosyl-1,2 distearoylglycerol => UDP + Diglucosyl-1,2 distearoylglycerol in the cytosol. stearoyl-UDP-glucosyltransferase (diglucosyl), no gene assigned.
- 24 CDPglycerol + Diglucosyl-1,2 distearoylglycerol => 24 CMP + 24 H+ + Stearoyllipoteichoic acid (n=24), linked, unsubstituted in the cytosol. stearoyl-lipoteichoic acid synthesis (n=24), linked, unsubstituted (EC 2.7.8.12), no gene assigned.
- 24 UDP-glucose + Stearoyllipoteichoic acid (n=24), linked, unsubstituted <=> 24 UDP + Stearoyllipoteichoic acid (n=24), linked, glucose substituted in the cytosol. stearoyl-lipoteichoic acid synthesis (n=24), linked, glucose substituted (EC 2.4.1.52), encoded by 1612_._27_._peg_._1305.
- 24 ATP + 24 D-Alanine + Stearoyllipoteichoic acid (n=24), linked, unsubstituted => 24 PPi + 24 AMP + 48 H+ + Stearoyllipoteichoic acid (n=24), linked, D-alanine substituted in the cytosol. stearoyl-lipoteichoic acid synthesis (n=24), unlinked, D-alanine substituted, encoded by 1612_._27_._peg_._457.
- 24 UDP-N-acetylglucosamine + Stearoyllipoteichoic acid (n=24), linked, unsubstituted => 24 UDP + Stearoyllipoteichoic acid (n=24), linked, N-acetyl-D-glucosamine in the cytosol. stearoyl-lipoteichoic acid synthesis (n=24), linked, N-acetylglucosamine substituted (EC 2.7.8.-), no gene assigned.
- Glycerol-3-phosphate + fa11coa => CoA + 1-isoheptadecanoyl-sn-glycerol 3-phosphate in the cytosol. isoheptadecanoyl-glycerol-3-phosphate O-acyltransferase (EC 2.3.1.15), no gene assigned.
- fa11coa + 1-isoheptadecanoyl-sn-glycerol 3-phosphate => CoA + H+ + 1,2-diisoheptadecanoyl-sn-glycerol 3-phosphate in the cytosol. isoheptadecanoyl-1-acylglycerol-3-phosphate O-acyltransferase (EC 2.3.1.51), no gene assigned.
- CTP + 1,2-diisoheptadecanoyl-sn-glycerol 3-phosphate <=> PPi + H+ + CDP-1,2-diisoheptadecanoylglycerol in the cytosol. isoheptadecanoyl-phosphatidate cytidylyltransferase (EC 2.7.7.41), encoded by 1612_._27_._peg_._1809.
- L-Serine + CDP-1,2-diisoheptadecanoylglycerol => CMP + 2 H+ + Diisoheptadecanoylphosphatidylserine in the cytosol. isoheptadecanoyl-CDPdiacylglycerol-serine O-phosphatidyltransferase (EC 2.7.8.8), no gene assigned.
- 2 H+ + Diisoheptadecanoylphosphatidylserine => CO2 + Diisoheptadecanoylphosphatidylethanolamine in the cytosol. isoheptadecanoyl-phosphatidylserine decarboxylase (EC 4.1.1.65), no gene assigned.
- ADP + 1,2-diisoheptadecanoyl-sn-glycerol 3-phosphate => ATP + 1,2-Diisoheptadecanoyl-sn-glycerol in the cytosol. isoheptadecanoyl-Diacylglycerol kinase (EC 2.7.1.107), no gene assigned.
- UDP-glucose + 1,2-Diisoheptadecanoyl-sn-glycerol => UDP + Monoglucosyl-1,2 diisoheptadecanoylglycerol in the cytosol. isoheptadecanoyl-UDP-glucosyltransferase (monoglucosyl), no gene assigned.
- UDP-glucose + Monoglucosyl-1,2 diisoheptadecanoylglycerol => UDP + Diglucosyl-1,2 diisoheptadecanoylglycerol in the cytosol. isoheptadecanoyl-UDP-glucosyltransferase (diglucosyl), no gene assigned.
- 24 CDPglycerol + Diglucosyl-1,2 diisoheptadecanoylglycerol => 24 CMP + 24 H+ + Isoheptadecanoyllipoteichoic acid (n=24), linked, unsubstituted in the cytosol. isoheptadecanoyl-lipoteichoic acid synthesis (n=24), linked, unsubstituted (EC 2.7.8.12), no gene assigned.
- 24 UDP-glucose + Isoheptadecanoyllipoteichoic acid (n=24), linked, unsubstituted <=> 24 UDP + Isoheptadecanoyllipoteichoic acid (n=24), linked, glucose substituted in the cytosol. isoheptadecanoyl-lipoteichoic acid synthesis (n=24), linked, glucose substituted (EC 2.4.1.52), encoded by 1612_._27_._peg_._1305.
- 24 ATP + 24 D-Alanine + Isoheptadecanoyllipoteichoic acid (n=24), linked, unsubstituted => 24 PPi + 24 AMP + 48 H+ + Isoheptadecanoyllipoteichoic acid (n=24), linked, D-alanine substituted in the cytosol. isoheptadecanoyl-lipoteichoic acid synthesis (n=24), unlinked, D-alanine substituted, encoded by 1612_._27_._peg_._457.
- 24 UDP-N-acetylglucosamine + Isoheptadecanoyllipoteichoic acid (n=24), linked, unsubstituted => 24 UDP + Isoheptadecanoyllipoteichoic acid (n=24), linked, N-acetyl-D-glucosamine in the cytosol. isoheptadecanoyl-lipoteichoic acid synthesis (n=24), linked, N-acetylglucosamine substituted (EC 2.7.8.-), no gene assigned.
- Glycerol-3-phosphate + fa12coa => CoA + 1-anteisoheptadecanoyl-sn-glycerol 3-phosphate in the cytosol. anteisoheptadecanoyl-glycerol-3-phosphate O-acyltransferase (EC 2.3.1.15), no gene assigned.
- L-Serine + CDP-1,2-dianteisoheptadecanoylglycerol => CMP + 2 H+ + Dianteisoheptadecanoylphosphatidylserine in the cytosol. anteisoheptadecanoyl-CDPdiacylglycerol-serine O-phosphatidyltransferase (EC 2.7.8.8), no gene assigned.
- 2 H+ + Dianteisoheptadecanoylphosphatidylserine => CO2 + Dianteisoheptadecanoylphosphatidylethanolamine in the cytosol. anteisoheptadecanoyl-phosphatidylserine decarboxylase (EC 4.1.1.65), no gene assigned.
- ADP + 1,2-dianteisoheptadecanoyl-sn-glycerol 3-phosphate => ATP + 1,2-Dianteisoheptadecanoyl-sn-glycerol in the cytosol. anteisoheptadecanoyl-Diacylglycerol kinase (EC 2.7.1.107), no gene assigned.
- UDP-glucose + 1,2-Dianteisoheptadecanoyl-sn-glycerol => UDP + Monoglucosyl-1,2 dianteisoheptadecanoylglycerol in the cytosol. anteisoheptadecanoyl-UDP-glucosyltransferase (monoglucosyl), no gene assigned.
- UDP-glucose + Monoglucosyl-1,2 dianteisoheptadecanoylglycerol => UDP + Diglucosyl-1,2 dianteisoheptadecanoylglycerol in the cytosol. anteisoheptadecanoyl-UDP-glucosyltransferase (diglucosyl), no gene assigned.
- 24 CDPglycerol + Diglucosyl-1,2 dianteisoheptadecanoylglycerol => 24 CMP + 24 H+ + Anteisoheptadecanoyllipoteichoic acid (n=24), linked, unsubstituted in the cytosol. anteisoheptadecanoyl-lipoteichoic acid synthesis (n=24), linked, unsubstituted (EC 2.7.8.12), no gene assigned.
- 24 UDP-glucose + Anteisoheptadecanoyllipoteichoic acid (n=24), linked, unsubstituted <=> 24 UDP + Anteisoheptadecanoyllipoteichoic acid (n=24), linked, glucose substituted in the cytosol. anteisoheptadecanoyl-lipoteichoic acid synthesis (n=24), linked, glucose substituted (EC 2.4.1.52), encoded by 1612_._27_._peg_._1305.
- 24 ATP + 24 D-Alanine + Anteisoheptadecanoyllipoteichoic acid (n=24), linked, unsubstituted => 24 PPi + 24 AMP + 48 H+ + Anteisoheptadecanoyllipoteichoic acid (n=24), linked, D-alanine substituted in the cytosol. anteisoheptadecanoyl-lipoteichoic acid synthesis (n=24), unlinked, D-alanine substituted, encoded by 1612_._27_._peg_._457.
- 24 UDP-N-acetylglucosamine + Anteisoheptadecanoyllipoteichoic acid (n=24), linked, unsubstituted => 24 UDP + Anteisoheptadecanoyllipoteichoic acid (n=24), linked, N-acetyl-D-glucosamine in the cytosol. anteisoheptadecanoyl-lipoteichoic acid synthesis (n=24), linked, N-acetylglucosamine substituted (EC 2.7.8.-), no gene assigned.
- CoA + 2 H+ + 12-methyl-tetra-decanoyl-ACP <=> fa4coa + ACP in the cytosol. 12-methyl-tetra-decanoyl-ACP:[acyl-carrier-protein] transferase (EC 2.3.1.0), encoded by 1612_._27_._peg_._1526.
- CoA + 2 H+ + 12-methyl-tridecanoyl-ACP <=> fa1coa + ACP in the cytosol. 12-methyl-tridecanoyl-ACP:[acyl-carrier-protein] transferase (EC 2.3.1.0), encoded by 1612_._27_._peg_._1526.
- CoA + 2 H+ + 15-methyl-hexa-decanoyl-ACP <=> fa11coa + ACP in the cytosol. 15-methyl-hexa-decanoyl-ACP:[acyl-carrier-protein] transferase (EC 2.3.1.0), encoded by 1612_._27_._peg_._1526.
- Isovaleryl-CoA + ACP <=> CoA + H+ + isovaleryl-ACP in the cytosol. 3-methylbutanoyl-CoA:[acyl-carrier-protein] transferase (EC 2.3.1.0), encoded by 1612_._27_._peg_._1526.
- Malonyl-acyl-carrierprotein- + isovaleryl-ACP => CO2 + ACP + 5-methyl-3-oxo-hexanoyl-ACP in the cytosol. 3-methylbutanoyl-ACP:malonyl-[acyl-carrier-protein] C-acyltransferase (decarboxylating) (EC 2.3.1.0), no gene assigned.
- NADPH + H+ + 5-methyl-3-oxo-hexanoyl-ACP => NADP + 5-methyl-3-hydroxy-hexanoyl-ACP in the cytosol. 5-methyl-3-oxo-hexanoyl-ACP:NADP+ oxidoreductase (EC 1.1.1.0), no gene assigned.
- 5-methyl-3-hydroxy-hexanoyl-ACP => H2O + 5-methyl-trans-hex-2-enoyl-ACP in the cytosol. 5-methyl-3-hydroxy-hexanoyl-ACP hydro-lyase (EC 4.2.1.0), no gene assigned.
- NADH + H+ + 5-methyl-trans-hex-2-enoyl-ACP => NAD + 5-methyl-hexanoyl-ACP in the cytosol. 5-methyl-trans-hex-2-enoyl-ACP:NAD+ oxidoreductase (A-specific) (EC 1.3.1.0), no gene assigned.
- Malonyl-acyl-carrierprotein- + 5-methyl-hexanoyl-ACP => CO2 + ACP + 7-methyl-3-oxo-octanoyl-ACP in the cytosol. 5-methyl-hexanoyl-ACP:malonyl-[acyl-carrier-protein] C-acyltransferase (decarboxylating) (EC 2.3.1.0), no gene assigned.
- NADPH + H+ + 7-methyl-3-oxo-octanoyl-ACP => NADP + 7-methyl-3-hydroxy-octanoyl-ACP in the cytosol. 7-methyl-3-oxo-octanoyl-ACP:NADP+ oxidoreductase (EC 1.1.1.0), no gene assigned.
- 7-methyl-3-hydroxy-octanoyl-ACP => H2O + 7-methyl-trans-oct-2-enoyl-ACP in the cytosol. 7-methyl-3-hydroxy-octanoyl-ACP hydro-lyase (EC 4.2.1.0), no gene assigned.
- NADH + H+ + 7-methyl-trans-oct-2-enoyl-ACP => NAD + 7-methyl-octanoyl-ACP in the cytosol. 7-methyl-trans-oct-2-enoyl-ACP:NAD+ oxidoreductase (A-specific) (EC 1.3.1.0), no gene assigned.
- Malonyl-acyl-carrierprotein- + 7-methyl-octanoyl-ACP => CO2 + ACP + 9-methyl-3-oxo-decanoyl-ACP in the cytosol. 7-methyl-octanoyl-ACP:malonyl-[acyl-carrier-protein] C-acyltransferase (decarboxylating) (EC 2.3.1.0), no gene assigned.
- NADPH + H+ + 9-methyl-3-oxo-decanoyl-ACP => NADP + 9-methyl-3-hydroxy-decanoyl-ACP in the cytosol. 9-methyl-3-oxo-decanoyl-ACP:NADP+ oxidoreductase (EC 1.1.1.0), no gene assigned.
- 9-methyl-3-hydroxy-decanoyl-ACP => H2O + 9-methyl-trans-dec-2-enoyl-ACP in the cytosol. 9-methyl-3-hydroxy-decanoyl-ACP hydro-lyase (EC 4.2.1.0), no gene assigned.
- NADH + H+ + 9-methyl-trans-dec-2-enoyl-ACP => NAD + 9-methyl-decanoyl-ACP in the cytosol. 9-methyl-trans-dec-2-enoyl-ACP:NAD+ oxidoreductase (A-specific) (EC 1.3.1.0), no gene assigned.
- Malonyl-acyl-carrierprotein- + 9-methyl-decanoyl-ACP => CO2 + ACP + 11-methyl-3-oxo-dodecanoyl-ACP in the cytosol. 9-methyl-decanoyl-ACP:malonyl-[acyl-carrier-protein] C-acyltransferase (decarboxylating) (EC 2.3.1.0), no gene assigned.
- NADPH + H+ + 11-methyl-3-oxo-dodecanoyl-ACP => NADP + 11-methyl-3-hydroxy-dodecanoyl-ACP in the cytosol. 11-methyl-3-oxo-dodecanoyl-ACP:NADP+ oxidoreductase (EC 1.1.1.0), no gene assigned.
- 11-methyl-3-hydroxy-dodecanoyl-ACP => H2O + 11-methyl-trans-dodec-2-enoyl-ACP in the cytosol. 11-methyl-3-hydroxy-dodecanoyl-ACP hydro-lyase (EC 4.2.1.0), no gene assigned.
- NADH + H+ + 11-methyl-trans-dodec-2-enoyl-ACP => NAD + 11-methyl-dodecanoyl-ACP in the cytosol. 11-methyl-trans-dodec-2-enoyl-ACP:NAD+ oxidoreductase (A-specific) (EC 1.3.1.0), no gene assigned.
- Malonyl-acyl-carrierprotein- + 11-methyl-dodecanoyl-ACP => CO2 + ACP + 13-methyl-3-oxo-tetra-decanoyl-ACP in the cytosol. 11-methyl-dodecanoyl-ACP:malonyl-[acyl-carrier-protein] C-acyltransferase (decarboxylating) (EC 2.3.1.0), no gene assigned.
- NADPH + H+ + 13-methyl-3-oxo-tetra-decanoyl-ACP => NADP + 13-methyl-3-hydroxy-tetra-decanoyl-ACP in the cytosol. 13-methyl-3-oxo-tetra-decanoyl-ACP:NADP+ oxidoreductase (EC 1.1.1.0), no gene assigned.
- 13-methyl-3-hydroxy-tetra-decanoyl-ACP => H2O + 13-methyl-trans-tetra-dec-2-enoyl-ACP in the cytosol. 13-methyl-3-hydroxy-tetra-decanoyl-ACP hydro-lyase (EC 4.2.1.0), no gene assigned.
- NADPH + H+ + 13-methyl-trans-tetra-dec-2-enoyl-ACP => NADP + 13-methyl-tetra-decanoyl-ACP in the cytosol. 13-methyl-trans-tetra-dec-2-enoyl-ACP:NADP+ oxidoreductase (A-specific) (EC 1.3.1.0), no gene assigned.
- Malonyl-acyl-carrierprotein- + 13-methyl-tetra-decanoyl-ACP => CO2 + ACP + 15-methyl-3-oxo-hexa-decanoyl-ACP in the cytosol. 13-methyl-tetra-decanoyl-ACP:malonyl-[acyl-carrier-protein] C-acyltransferase (decarboxylating) (EC 2.3.1.0), no gene assigned.
- NADPH + H+ + 15-methyl-3-oxo-hexa-decanoyl-ACP => NADP + 15-methyl-3-hydroxy-hexa-decanoyl-ACP in the cytosol. 15-methyl-3-oxo-hexa-decanoyl-ACP:NADP+ oxidoreductase (EC 1.1.1.0), no gene assigned.
- 15-methyl-3-hydroxy-hexa-decanoyl-ACP => H2O + 15-methyl-trans-hexa-dec-2-enoyl-ACP in the cytosol. 15-methyl-3-hydroxy-hexa-decanoyl-ACP hydro-lyase (EC 4.2.1.0), no gene assigned.
- NADH + H+ + 15-methyl-trans-hexa-dec-2-enoyl-ACP => NAD + 15-methyl-hexa-decanoyl-ACP in the cytosol. 15-methyl-trans-hexa-dec-2-enoyl-ACP:NAD+ oxidoreductase (A-specific) (EC 1.3.1.0), no gene assigned.
- NADPH + H+ + 4-methyl-3-oxo-hexanoyl-ACP => NADP + 4-methyl-3-hydroxy-hexanoyl-ACP in the cytosol. 4-methyl-3-oxo-hexanoyl-ACP:NADP+ oxidoreductase (EC 1.1.1.0), no gene assigned.
- 4-methyl-3-hydroxy-hexanoyl-ACP => H2O + 4-methyl-trans-hex-2-enoyl-ACP in the cytosol. 4-methyl-3-hydroxy-hexanoyl-ACP hydro-lyase (EC 4.2.1.0), no gene assigned.
- NADH + H+ + 4-methyl-trans-hex-2-enoyl-ACP => NAD + 4-methyl-hexanoyl-ACP in the cytosol. 4-methyl-trans-hex-2-enoyl-ACP:NAD+ oxidoreductase (A-specific) (EC 1.3.1.0), no gene assigned.
- Malonyl-acyl-carrierprotein- + 4-methyl-hexanoyl-ACP => CO2 + ACP + 6-methyl-3-oxo-octanoyl-ACP in the cytosol. 4-methyl-hexanoyl-ACP:malonyl-[acyl-carrier-protein] C-acyltransferase (decarboxylating) (EC 2.3.1.0), no gene assigned.
- NADPH + H+ + 6-methyl-3-oxo-octanoyl-ACP => NADP + 6-methyl-3-hydroxy-octanoyl-ACP in the cytosol. 6-methyl-3-oxo-octanoyl-ACP:NADP+ oxidoreductase (EC 1.1.1.0), no gene assigned.
- 6-methyl-3-hydroxy-octanoyl-ACP => H2O + 6-methyl-trans-oct-2-enoyl-ACP in the cytosol. 6-methyl-3-hydroxy-octanoyl-ACP hydro-lyase (EC 4.2.1.0), no gene assigned.
- NADH + H+ + 6-methyl-trans-oct-2-enoyl-ACP => NAD + 6-methyl-octanoyl-ACP in the cytosol. 6-methyl-trans-oct-2-enoyl-ACP:NAD+ oxidoreductase (A-specific) (EC 1.3.1.0), no gene assigned.